One subsystem of ftINIT_iMiceBrain (BaloniLab/iMiceBrain), a genome-scale metabolic model of Mus musculus: 12 reactions and 2 genes.

1. Biotinidase (biotin), nuclear, EC 3.5.1.12
   Biocytin + H2O => Biotin + L-Lysine  (nucleus)
   Genes: Btd

2. Biotinidase (biotin), extracellular, EC 3.5.1.12
   H2O + Biocytin => L-Lysine + Biotin  (extracellular)
   Genes: Btd

3. Apocarboxylase formation
   Apocarboxlase (No Lys Residue) + L-Lysine => H2O + H+ + Apoc-Lysine  (cytoplasm)

4. Holocarboxylase synthestase (biotin protein ligase)
   Apoc-Lysine + Biotinyl-5-Adenosine-5'-Monophosphate => H+ + AMP + Holocarboxylase (Biotin Covalent Bound To Lys Residue Of Apoc)  (cytoplasm)
   Genes: Hlcs

5. Proteolysis of apoC-Lys-btn
   H2O + Holocarboxylase (Biotin Covalent Bound To Lys Residue Of Apoc) => Apocarboxlase (No Lys Residue) + Biocytin  (cytoplasm)

6. Biotinidase (biotin), EC 3.5.1.12
   H2O + Biocytin => L-Lysine + Biotin  (cytoplasm)
   Genes: Btd

7. Biotin acetyl CoA carboxylase ligase, EC 6.2.1.11, 6.3.4.10, 6.3.4.11, 6.3.4.15, 6.3.4.9
   ATP + H+ + Biotin => Diphosphate + Biotinyl-5-Adenosine-5'-Monophosphate  (cytoplasm)
   Genes: Hlcs

8. Apocarboxylase formation, mitochondrial
   Apocarboxlase (No Lys Residue) + L-Lysine => H+ + H2O + Apoc-Lysine  (mitochondrion)

9. Holocarboxylase synthestase (biotin protein ligase), mitochondrial
   Apoc-Lysine + Biotinyl-5-Adenosine-5'-Monophosphate => H+ + AMP + Holocarboxylase (Biotin Covalent Bound To Lys Residue Of Apoc)  (mitochondrion)
   Genes: Hlcs

10. Proteolysis of apoC-Lys-btn, mitochondrial
   H2O + Holocarboxylase (Biotin Covalent Bound To Lys Residue Of Apoc) => Apocarboxlase (No Lys Residue) + Biocytin  (mitochondrion)

11. Biotinidase (biotin), mitochondrial, EC 3.5.1.12
   H2O + Biocytin => L-Lysine + Biotin  (mitochondrion)
   Genes: Btd

12. Biotin-[acetyl-CoA-carboxylase] ligase, mitochondrial, EC 6.2.1.11, 6.3.4.10, 6.3.4.11, 6.3.4.15, 6.3.4.9
   H+ + ATP + Biotin => Diphosphate + Biotinyl-5-Adenosine-5'-Monophosphate  (mitochondrion)
   Genes: Hlcs

Genes: Hlcs, Btd

Subsystem: Biotin metabolism